One subsystem of LPL_RA8 (Devlin-Moyer/macaw), a genome-scale metabolic model of Lactiplantibacillus plantarum WCFS1: 11 reactions and 3 genes.

reaction | equation | compartment | EC | gene rule | PMID
(7Z)-3-oxo-hexadec-7-enoyl-[acp] reductase | 7Z-3-oxo-hexadec-7-enoyl-ACPs + NADPH + H+ => 3R-7Z-3-hydroxy-hexadec-7-enoyl-ACPs + NADP+ | system | 1.1.1.100 | lp_1674 | -
(3R,7Z)-3-hydroxy-hexadec-7-enoyl-[acp] dehydratase | 3R-7Z-3-hydroxy-hexadec-7-enoyl-ACPs => 2E-7Z-hexadeca-2-7-dienoyl-ACPs + H2O | system | 4.2.1.59 | lp_1677 | -
(2E,7Z)-hexadeca-2,7-dienoyl-[acp] | 2E-7Z-hexadeca-2-7-dienoyl-ACPs + NADH + H+ => 7Z-hexadec-7-enoyl-ACPs + NAD+ | system | 1.3.1.9 | lp_0912 | -
(9Z)-3-oxo-octadec-9-enoyl-[acp] reductase | 9Z-3-oxo-octadec-9-enoyl-ACPs + NADPH + H+ => 3R-9Z-3-hydroxy-octadec-9-enoyl-ACPs + NADP+ | system | 1.1.1.100 | lp_1674 | -
(3R,9Z)-3-hydroxy-octadec-9-enoyl-[acp] dehydratase | 3R-9Z-3-hydroxy-octadec-9-enoyl-ACPs => 2E-9Z-octadeca-2-9-dienoyl-ACPs + H2O | system | 4.2.1.59 | lp_1677 | -
(2E,9Z)-octadeca-2,9-dienoyl-[acp] reductase | 2E-9Z-octadeca-2-9-dienoyl-ACPs + NADH + H+ => NAD+ + O-(S-(9Z)-octadecenoylpantetheine-4'-phosphoryl)-L-serine residue | system | 1.3.1.9 | lp_0912 | -
(R)-3-hydroxydodecanoyl-[acp] dehydratase;(R)3-hydroxydodecanoyl-[acp]-[acyl-carrier protein]hydro-lyase (trans-dodeca-2-enoyl-[acyl-carrier-protein]-forming);(3R)-3-hydroxydodecanoyl dehydratase;3-hydroxydodecanoyl-[acyl-carrier protein] dehydratase;(3R)-3-hydroxydodecanoyl-[acyl-carrier protein] dehydratase | D-3-Hydroxydodecanoyl-[acp] => (2E)-Dodecenoyl-[acp] + H2O | system | 2.3.1.86, 2.3.1.85, 4.2.1.59 | lp_1677 | -
(2E)-2-dodec-2-enoyl-[acyl-carrier protein] isomerase | (2E)-Dodecenoyl-[acp] => 3Z-dodec-3-enoyl-ACPs | system | 5.3.3.14 | lp_1677 | -
(5Z)-3-oxo-tetradec-5-enoyl-[acyl-carrier-protein] reductase | 5Z-3-oxo-tetradec-5-enoyl-ACPs + NADPH + H+ => 3R-5Z-3-hydroxy-tetradec-5-enoyl-ACPs + NADP+ | system | 1.1.1.100 | lp_1674 | -
(3R,5Z)-3-hydroxy-tetradeca-5-enoyl-[acp] dehydratase | 3R-5Z-3-hydroxy-tetradec-5-enoyl-ACPs => 2E-5Z-tetradeca-2-5-dienoyl-ACPs + H2O | system | 4.2.1.59 | lp_1677 | -
(2E,5Z)-tetradeca-2,5-dienoyl-[acp] reductase | 2E-5Z-tetradeca-2-5-dienoyl-ACPs + NADH + H+ => 5Z-tetradec-5-enoyl-ACPs + NAD+ | system | 1.3.1.9 | lp_0912 | -

Genes: lp_0912, lp_1677, lp_1674

Subsystem: oleate biosynthesis IV (anaerobic)